One subsystem of Path2Models BMID000000142819, a genome-scale metabolic model of Ornithobacterium rhinotracheale (strain ATCC 51463 / DSM 15997 / CCUG 23171 / LMG 9086): 11 reactions and 11 genes.
The model assigns no subsystems; reactions are grouped by the KEGG pathway of their KEGG reaction, so a group may be only a fragment of its pathway. Arrows are two-way because the pipeline did not curate directions.

reaction | equation | compartment | EC | gene rule | PMID
protoheme ferro-lyase (protoporphyrin-forming) | 2 H(+) + heme b <-> Fe(2+) + Protoporphyrin | intracellular | 4.99.1.1 | hemH | -
Uroporphyrinogen-III carboxy-lyase | 4 H(+) + uroporphyrinogen III(8-) <-> 4 CO(2) + coproporphyrinogen III(4-) | intracellular | 4.1.1.37 | hemE | -
coproporphyrinogen-III:S-adenosyl-L-methionine oxidoreductase(decarboxylating) | 2 CO(2) + 2 5'-deoxyadenosine + protoporphyrinogen(2-) + 2 L-methionine zwitterion <-> 2 S-adenosyl-L-methionine + coproporphyrinogen III(4-) | intracellular | 1.3.99.22 | hemN or hemW | -
Coproporphyrinogen:oxygen oxidoreductase(decarboxylating) | 2 H(+) + dioxygen + coproporphyrinogen III(4-) <-> 2 CO(2) + 2 H2O + protoporphyrinogen(2-) | intracellular | 1.3.3.3 | hemN or hemW | -
Uroporphyrinogen I carboxy-lyase | 4 H(+) + uroporphyrinogen I <-> 4 CO(2) + coproporphyrinogen I | intracellular | 4.1.1.37 | hemE | -
Hydroxymethylbilane hydro-lyase(cyclizing) | H2O + uroporphyrinogen III(8-) <-> preuroporphyrinogen(8-) | intracellular | 4.2.1.75 | ORNRH_RS05015 or ORNRH_RS11610 | -
porphobilinogen:(4-[2-carboxyethyl]-3-[carboxymethyl]pyrrol-2-yl)methyltransferase (hydrolysing) | H2O + 4 porphobilinogen(1-) <-> 4 NH4(+) + preuroporphyrinogen(8-) | intracellular | 2.5.1.61, 4.2.1.24, 4.3.1.8 | hemC | -
5-aminolevulinate hydro-lyase (adding 5-aminolevulinate and cyclizing; porphobilinogen-forming) | H(+) + 2 H2O + porphobilinogen(1-) <-> 2 5-aminolevulinate | intracellular | 4.2.1.24 | hemB | -
(S)-4-Amino-5-oxopentanoate 4,5-aminomutase | 5-aminolevulinate <-> (S)-4-amino-5-oxopentanoic acid zwitterion | intracellular | 5.4.3.8 | hemL | -
L-glutamate-semialdehyde: NADP+ oxidoreductase(L-glutamyl-tRNA(Glu)-forming) | H(+) + NADPH + L-glutamyl-tRNA(Glu) <-> (S)-4-amino-5-oxopentanoic acid zwitterion + NADP(+) + tRNA(Glu) | intracellular | 1.2.1.70 | hemA | -
L-glutamate:tRNA(Glu) ligase (AMP-forming) | ATP + L-glutamate + tRNA(Glu) <-> diphosphate(3-) + AMP + L-glutamyl-tRNA(Glu) | intracellular | 6.1.1.17, 6.1.1.24 | gltX | -

Subsystem: Porphyrin and chlorophyll metabolism